Thiamine metabolism in Acinetobacter baumannii strain 470.1865
Subsystem of iCN718 strain model 470.1865, a genome-scale metabolic model of Acinetobacter baumannii strain 470.1865. It holds 9 reactions and 8 genes.

1. Thiaminase, EC 3.5.99.2
   H2O + Thiamin <=> 4-Amino-5-hydroxymethyl-2-methylpyrimidine + 4-Methyl-5-(2-hydroxyethyl)-thiazole + H+  (cytosol)
   Genes: ABAYE0200

2. Hydroxymethylpyrimidine kinase (ATP), EC 2.7.1.49
   4-Amino-5-hydroxymethyl-2-methylpyrimidine + ATP C10H12N5O13P3 => 4-Amino-2-methyl-5-phosphomethylpyrimidine + ADP C10H12N5O10P2 + H+  (cytosol)
   Genes: ABAYE2989

3. Phosphomethylpyrimidine kinase, EC 2.7.4.7
   4-Amino-2-methyl-5-phosphomethylpyrimidine + ATP C10H12N5O13P3 => 2-Methyl-4-amino-5-hydroxymethylpyrimidine diphosphate + ADP C10H12N5O10P2  (cytosol)
   Genes: ABAYE2989

4. Thiamine-phosphate diphosphorylase, EC 2.5.1.3
   2-Methyl-4-amino-5-hydroxymethylpyrimidine diphosphate + 4-Methyl-5-(2-phosphoethyl)-thiazole + H+ => Diphosphate + Thiamin monophosphate  (cytosol)
   Genes: ABAYE1010

5. Thiamine-phosphate kinase, EC 2.7.4.16
   ATP C10H12N5O13P3 + Thiamin monophosphate => ADP C10H12N5O10P2 + Thiamine diphosphate  (cytosol)
   Genes: ABAYE0093

6. Thiamin pyrophosphatase, EC 3.6.1, 3.6.1.-, 3.6.1.15
   H2O + Thiamine diphosphate <=> H+ + Phosphate + Thiamin monophosphate  (cytosol)
   Genes: ABAYE3296

7. Hydroxyethylthiazole kinase, EC 2.7.1.50
   4-Methyl-5-(2-hydroxyethyl)-thiazole + ATP C10H12N5O13P3 <=> 4-Methyl-5-(2-phosphoethyl)-thiazole + ADP C10H12N5O10P2 + H+  (cytosol)
   Genes: ABAYE1466

8. TBT
   5-amino-1-(5-phospho-D-ribosyl)imidazole => 4-Amino-5-hydroxymethyl-2-methylpyrimidine  (cytosol)
   Genes: ABAYE3518

9. DAAO
   Glycine <=> Iminoglycine  (cytosol)
   Genes: ABAYE2910

Genes: ABAYE2989, ABAYE1010, ABAYE0093, ABAYE1466, ABAYE0200, ABAYE3296, ABAYE3518, ABAYE2910